A KEGG organism pathway
Organism: Bombilactobacillus bombi (Prokaryotes > Bacteria > Bacilli > Bombilactobacillus)
Projected from a reference pathway through KEGG orthologs, so not all of it need apply to this organism.
Only part of this genome's gene assignments is listed here.

[Reaction sequence 1]
1) D-Fructose 6-phosphate => D-Glucosamine 6-phosphate. L-Glutamine + D-Fructose 6-phosphate <=> L-Glutamate + D-Glucosamine 6-phosphate (R00768, EC 2.6.1.16). Catalysed by glutamine---fructose-6-phosphate transaminase (isomerizing): glmS (DS830_04345).
2) D-Glucosamine 6-phosphate => alpha-D-Glucosamine 1-phosphate. alpha-D-Glucosamine 1-phosphate <=> D-Glucosamine 6-phosphate (R02060, EC 5.4.2.10). Catalysed by phosphoglucosamine mutase: DS830_04365.
3) alpha-D-Glucosamine 1-phosphate => N-Acetyl-alpha-D-glucosamine 1-phosphate. Acetyl-CoA + alpha-D-Glucosamine 1-phosphate <=> CoA + N-Acetyl-alpha-D-glucosamine 1-phosphate (R05332, EC 2.3.1.157). Catalysed by bifunctional UDP-N-acetylglucosamine pyrophosphorylase / glucosamine-1-phosphate N-acetyltransferase: glmU (DS830_00285).
4) N-Acetyl-alpha-D-glucosamine 1-phosphate => UDP-N-acetyl-alpha-D-glucosamine. UTP + N-Acetyl-alpha-D-glucosamine 1-phosphate <=> Diphosphate + UDP-N-acetyl-alpha-D-glucosamine (R00416, EC 2.7.7.23). Catalysed by bifunctional UDP-N-acetylglucosamine pyrophosphorylase / glucosamine-1-phosphate N-acetyltransferase: glmU.
5) UDP-N-acetyl-alpha-D-glucosamine => UDP-N-acetyl-3-(1-carboxyvinyl)-D-glucosamine. Phosphoenolpyruvate + UDP-N-acetyl-alpha-D-glucosamine <=> UDP-N-acetyl-3-(1-carboxyvinyl)-D-glucosamine + Orthophosphate (R00660, EC 2.5.1.7). Catalysed by UDP-N-acetylglucosamine 1-carboxyvinyltransferase: DS830_00330.
6) UDP-N-acetyl-3-(1-carboxyvinyl)-D-glucosamine => UDP-N-acetylmuramate. UDP-N-acetylmuramate + NAD+ <=> UDP-N-acetyl-3-(1-carboxyvinyl)-D-glucosamine + NADH + H+ (R03191, EC 1.3.1.98). Catalysed by UDP-N-acetylmuramate dehydrogenase: DS830_04380. Alternatively: UDP-N-acetylmuramate + NADP+ <=> UDP-N-acetyl-3-(1-carboxyvinyl)-D-glucosamine + NADPH + H+ (R03192, EC 1.3.1.98). Catalysed by UDP-N-acetylmuramate dehydrogenase: DS830_04380.

[Reaction sequence 2]
1) D-Glucose 1-phosphate => dTDP-glucose. dTTP + D-Glucose 1-phosphate <=> Diphosphate + dTDP-glucose (R02328, EC 2.7.7.24). Catalysed by glucose-1-phosphate thymidylyltransferase: rfbA (DS830_04825).
2) dTDP-glucose => dTDP-4-oxo-6-deoxy-D-glucose. dTDP-glucose <=> dTDP-4-oxo-6-deoxy-D-glucose + H2O (R06513, EC 4.2.1.46). Catalysed by dTDP-glucose 4,6-dehydratase: rfbB (DS830_04815).
3) dTDP-4-oxo-6-deoxy-D-glucose <=> dTDP-4-dehydro-beta-L-rhamnose (R06514, EC 5.1.3.13). Catalysed by dTDP-4-dehydrorhamnose 3,5-epimerase: rfbC (DS830_04820).
4) dTDP-4-dehydro-beta-L-rhamnose => dTDP-L-rhamnose. dTDP-L-rhamnose + NADP+ <=> dTDP-4-dehydro-beta-L-rhamnose + NADPH + H+ (R02777, EC 1.1.1.133). Catalysed by dTDP-4-dehydrorhamnose reductase: rfbD (DS830_04810).

[Reaction sequence 3]
1) alpha-D-Glucose => alpha-D-Glucose 6-phosphate. ATP + alpha-D-Glucose <=> ADP + alpha-D-Glucose 6-phosphate (R01786, EC 2.7.1.2). Catalysed by glucokinase: DS830_02030.
2) alpha-D-Glucose 6-phosphate => D-Glucose 1-phosphate. D-Glucose 1-phosphate <=> alpha-D-Glucose 6-phosphate (R00959, EC 5.4.2.2). Catalysed by phosphoglucomutase: DS830_04650.
3) D-Glucose 1-phosphate => UDP-glucose. UTP + D-Glucose 1-phosphate <=> Diphosphate + UDP-glucose (R00289, EC 2.7.7.9). Catalysed by UTP--glucose-1-phosphate uridylyltransferase: galU (DS830_05105).

[Reaction sequence 4]
1) alpha-D-Galactose => alpha-D-Galactose 1-phosphate. ATP + alpha-D-Galactose <=> ADP + alpha-D-Galactose 1-phosphate (R01092, EC 2.7.1.6). Catalysed by galactokinase: DS830_07645.
2) alpha-D-Galactose 1-phosphate => UDP-alpha-D-galactose. UDP-glucose + alpha-D-Galactose 1-phosphate <=> D-Glucose 1-phosphate + UDP-alpha-D-galactose (R00955, EC 2.7.7.12). Catalysed by UDPglucose--hexose-1-phosphate uridylyltransferase: DS830_07640.

[Further reactions]
* D-Fructose 6-phosphate <=> D-Mannose 6-phosphate. D-Mannose 6-phosphate <=> D-Fructose 6-phosphate (R00772, EC 5.3.1.8). Catalysed by mannose-6-phosphate isomerase: DS830_01110.
* UDP-N-acetyl-alpha-D-glucosamine <=> UDP-N-acetyl-D-mannosamine (R00420, EC 5.1.3.14). Catalysed by UDP-N-acetylglucosamine 2-epimerase (non-hydrolysing): DS830_05130.
* UDP-glucose <=> UDP-alpha-D-galactose (R00291, EC 5.1.3.2). Catalysed by UDP-glucose 4-epimerase: galE (DS830_05505).
* alpha-D-Glucose 6-phosphate <=> D-Fructose 6-phosphate (R13199, EC 5.3.1.9). Catalysed by glucose-6-phosphate isomerase: DS830_04240.
* D-Fructose => D-Fructose 6-phosphate. ATP + D-Fructose <=> ADP + D-Fructose 6-phosphate (R00760, EC 2.7.1.4). Catalysed by fructokinase: DS830_07130.

Name of this pathway: Biosynthesis of nucleotide sugars - Bombilactobacillus bombi
KEGG pathway lbm01250
Class: Pathway map

[Modules complete in this genome]
* UDP-Glc biosynthesis, Glc => UDP-Glc (M00549)
* UDP-Gal biosynthesis, Gal => UDP-Gal (M00554)
* dTDP-L-Rha biosynthesis, Glc-1P => dTDP-L-Rha (M00793)
* UDP-GlcNAc biosynthesis, prokaryotes, Fru-6P => UDP-GlcNAc (M00909)
* UDP-MurNAc biosynthesis, Fru-6P => UDP-MurNAc (M00995)
